Arginine and proline metabolism - Bacillus cereus NC7401
KEGG pathway bnc00330
Organism: Bacillus cereus NC7401 (Prokaryotes > Bacteria > Bacilli > Bacillus)
Derived from the reference map by orthology, which does not show that the pathway is active here.
Class: Metabolism > Amino acid metabolism

[Polyamine biosynthesis, arginine => agmatine => putrescine => spermidine (module M00133, complete in this genome)]
(1) L-Arginine => Agmatine. L-Arginine <=> Agmatine + CO2 (R00566, EC 4.1.1.19). Catalysed by arginine decarboxylase: BCN_3862.
(2) Agmatine => Putrescine. Agmatine + H2O <=> Putrescine + Urea (R01157, EC 3.5.3.11). Catalysed by agmatinase: BCN_5297.
(3) New starting compound: S-Adenosyl-L-methionine => S-Adenosylmethioninamine. S-Adenosyl-L-methionine + H+ <=> S-Adenosylmethioninamine + CO2 (R00178, EC 4.1.1.50). Catalysed by S-adenosylmethionine decarboxylase: BCN_4481, BCN_5129.
(4) S-Adenosylmethioninamine + Putrescine => Spermidine. S-Adenosylmethioninamine + Putrescine <=> 5'-Methylthioadenosine + Spermidine (R01920, EC 2.5.1.16). Catalysed by spermidine synthase: BCN_5128, BCN_5298.

[Proline metabolism (module M00972, complete in this genome)]
(1) L-Ornithine <=> L-Glutamate 5-semialdehyde. L-Ornithine + 2-Oxoglutarate <=> L-Glutamate 5-semialdehyde + L-Glutamate (R00667, EC 2.6.1.13). Catalysed by ornithine--oxo-acid transaminase: BCN_1126.
(2) L-Glutamate 5-semialdehyde <=> (S)-1-Pyrroline-5-carboxylate. L-Glutamate 5-semialdehyde <=> (S)-1-Pyrroline-5-carboxylate + H2O (R03314). Non-enzymatic.
(3) (S)-1-Pyrroline-5-carboxylate <=> L-Proline. L-Proline + NAD+ <=> (S)-1-Pyrroline-5-carboxylate + NADH + H+ (R01248, EC 1.5.1.2). Catalysed by pyrroline-5-carboxylate reductase: BCN_2968, BCN_4052, BCN_0193, BCN_2835. Alternatively: L-Proline + NADP+ <=> (S)-1-Pyrroline-5-carboxylate + NADPH + H+ (R01251, EC 1.5.1.2). Catalysed by pyrroline-5-carboxylate reductase: BCN_2968, BCN_4052, BCN_0193, BCN_2835.
(4) L-Proline => (S)-1-Pyrroline-5-carboxylate. L-Proline + Quinone <=> (S)-1-Pyrroline-5-carboxylate + Hydroquinone (R01253, EC 1.5.5.2). Catalysed by proline dehydrogenase: BCN_0277, BCN_4909.

[Proline biosynthesis, glutamate => proline (module M00015, complete in this genome)]
(1) L-Glutamate => L-Glutamyl 5-phosphate. ATP + L-Glutamate <=> ADP + L-Glutamyl 5-phosphate (R00239, EC 2.7.2.11). Catalysed by glutamate 5-kinase: BCN_2834.
(2) L-Glutamyl 5-phosphate => L-Glutamate 5-semialdehyde. L-Glutamate 5-semialdehyde + Orthophosphate + NADP+ <=> L-Glutamyl 5-phosphate + NADPH + H+ (R03313, EC 1.2.1.41). Catalysed by glutamate-5-semialdehyde dehydrogenase: BCN_2833.
(3) L-Glutamate 5-semialdehyde <=> (S)-1-Pyrroline-5-carboxylate. L-Glutamate 5-semialdehyde <=> (S)-1-Pyrroline-5-carboxylate + H2O (R03314). Non-enzymatic.
(4) (S)-1-Pyrroline-5-carboxylate <=> L-Proline. Reaction R01251 (BCN_2968, BCN_4052, BCN_0193, BCN_2835), as in step 3 of module M00972.

[GABA biosynthesis, eukaryotes, putrescine => GABA (module M00135, complete in this genome)]
(1) Putrescine => N-Acetylputrescine. Reaction R01156. No gene is listed for this step.
(2) N-Acetylputrescine => N4-Acetylaminobutanal. N-Acetylputrescine + H2O + Oxygen <=> N4-Acetylaminobutanal + Ammonia + Hydrogen peroxide (R04025, EC 1.4.3.4). Catalysed by monoamine oxidase: BCN_1841, BCN_1945.
(3) N4-Acetylaminobutanal => 4-Acetamidobutanoate. N4-Acetylaminobutanal + NAD+ + H2O <=> 4-Acetamidobutanoate + NADH + H+ (R05050, EC 1.2.1.3). Catalysed by aldehyde dehydrogenase (NAD+): BCN_3357, BCN_2693, BCN_1259.
(4) 4-Acetamidobutanoate => 4-Aminobutanoate. Reaction R01987. No gene is listed for this step.

[Further reactions]
L-Glutamate 5-semialdehyde => L-Glutamate. L-Glutamate 5-semialdehyde + NADP+ + H2O <=> L-Glutamate + NADPH + H+ (R13148, EC 1.2.1.88). Catalysed by 1-pyrroline-5-carboxylate dehydrogenase: BCN_0305.
L-Arginine => L-Ornithine. L-Arginine + H2O <=> L-Ornithine + Urea (R00551, EC 3.5.3.1). Catalysed by arginase: BCN_0153.
N(omega)-Hydroxyarginine => Nitric oxide. 2 N(omega)-Hydroxyarginine + Reduced flavodoxin + 2 Oxygen <=> 2 L-Citrulline + 2 Nitric oxide + Oxidized flavodoxin + 2 H2O (R11713, EC 1.14.14.47). Catalysed by nitric-oxide synthase, bacterial: BCN_5370.
4-Guanidinobutanamide => 4-Guanidinobutanoate. 4-Guanidinobutanamide + H2O <=> 4-Guanidinobutanoate + Ammonia (R03180, EC 3.5.1.4). Catalysed by amidase: BCN_1838, BCN_1986, BCN_2468.
L-Arginine => N(omega)-Hydroxyarginine. 2 L-Arginine + 2 Reduced flavodoxin + 2 Oxygen <=> 2 N(omega)-Hydroxyarginine + 2 Oxidized flavodoxin + 2 H2O (R11712, EC 1.14.14.47). Catalysed by nitric-oxide synthase, bacterial: BCN_5370.
4-Aminobutyraldehyde => 4-Aminobutanoate. 4-Aminobutyraldehyde + NADP+ + H2O <=> 4-Aminobutanoate + NADPH + H+ (R01986, EC 1.2.1.3). Catalysed by aldehyde dehydrogenase (NAD+): BCN_3357, BCN_2693, BCN_1259.
4-Aminobutyraldehyde => 4-Aminobutanoate. 4-Aminobutyraldehyde + NAD+ + H2O <=> 4-Aminobutanoate + NADH + H+ (R02549, EC 1.2.1.3). Catalysed by aldehyde dehydrogenase (NAD+): BCN_3357, BCN_2693, BCN_1259.
Putrescine => N-Acetylputrescine. Acetyl-CoA + Putrescine <=> CoA + N-Acetylputrescine (R01154, EC 2.3.1.57). Catalysed by diamine N-acetyltransferase: BCN_1949, BCN_2551, BCN_4996, BCN_4675.
L-Glutamate 5-semialdehyde => L-Glutamate. L-Glutamate 5-semialdehyde + NAD+ + H2O <=> L-Glutamate + NADH + H+ (R00245, EC 1.2.1.88). Catalysed by 1-pyrroline-5-carboxylate dehydrogenase: BCN_0305.
(S)-1-Pyrroline-5-carboxylate => L-Glutamate. (S)-1-Pyrroline-5-carboxylate + NAD+ + 2 H2O <=> L-Glutamate + NADH + H+ (R00707, EC 1.2.1.88). Catalysed by 1-pyrroline-5-carboxylate dehydrogenase: BCN_0305.
L-Proline => Hydroxyproline. L-Proline + 2-Oxoglutarate + Oxygen <=> Hydroxyproline + Succinate + CO2 (R01252, EC 1.14.11.2). Catalysed by prolyl 4-hydroxylase: BCN_4148.
L-1-Pyrroline-3-hydroxy-5-carboxylate => Hydroxyproline. Hydroxyproline + NAD+ <=> L-1-Pyrroline-3-hydroxy-5-carboxylate + NADH + H+ (R03291, EC 1.5.1.2). Catalysed by pyrroline-5-carboxylate reductase: BCN_2968, BCN_4052, BCN_0193, BCN_2835.
L-1-Pyrroline-3-hydroxy-5-carboxylate => Hydroxyproline. Hydroxyproline + NADP+ <=> L-1-Pyrroline-3-hydroxy-5-carboxylate + NADPH + H+ (R03293, EC 1.5.1.2). Catalysed by pyrroline-5-carboxylate reductase: BCN_2968, BCN_4052, BCN_0193, BCN_2835.
L-4-Hydroxyglutamate semialdehyde => L-erythro-4-Hydroxyglutamate. L-erythro-4-Hydroxyglutamate + NADH + H+ <=> L-4-Hydroxyglutamate semialdehyde + NAD+ + H2O (R05051, EC 1.2.1.88). Catalysed by 1-pyrroline-5-carboxylate dehydrogenase: BCN_0305.
L-erythro-4-Hydroxyglutamate => (4R)-4-Hydroxy-2-oxoglutarate. L-erythro-4-Hydroxyglutamate + 2-Oxoglutarate <=> (4R)-4-Hydroxy-2-oxoglutarate + L-Glutamate (R05052, EC 2.6.1.1). Catalysed by aspartate aminotransferase: BCN_1529.
L-erythro-4-Hydroxyglutamate => (4R)-4-Hydroxy-2-oxoglutarate. D-Aspartate + (4R)-4-Hydroxy-2-oxoglutarate <=> Oxaloacetate + L-erythro-4-Hydroxyglutamate (R05053, EC 2.6.1.21). Catalysed by D-alanine transaminase: BCN_2184, BCN_5156.
L-1-Pyrroline-3-hydroxy-5-carboxylate => L-erythro-4-Hydroxyglutamate. L-1-Pyrroline-3-hydroxy-5-carboxylate + NAD+ + 2 H2O <=> L-erythro-4-Hydroxyglutamate + NADH + H+ (R04444, EC 1.2.1.88). Catalysed by 1-pyrroline-5-carboxylate dehydrogenase: BCN_0305.
L-1-Pyrroline-3-hydroxy-5-carboxylate => L-erythro-4-Hydroxyglutamate. L-1-Pyrroline-3-hydroxy-5-carboxylate + NADP+ + 2 H2O <=> L-erythro-4-Hydroxyglutamate + NADPH + H+ (R04445, EC 1.2.1.88). Catalysed by 1-pyrroline-5-carboxylate dehydrogenase: BCN_0305.
L-Proline <=> D-Proline (R01255, EC 5.1.1.4). Catalysed by proline racemase: BCN_0900, BCN_2696.
Peptide => L-Proline. Peptide + H2O <=> L-Proline + Peptide (R00135, EC 3.4.11.5). Catalysed by proline iminopeptidase: BCN_2144, BCN_4576, BCN_2563.

[Modules complete in this genome]
Polyamine biosynthesis, arginine => agmatine => putrescine => spermidine (M00133)
GABA biosynthesis, eukaryotes, putrescine => GABA (M00135)
Proline biosynthesis, glutamate => proline (M00015)
Proline degradation, proline => glutamate (M00970)
Proline metabolism (M00972)
